A KEGG organism pathway
Organism: Bacteroides fragilis NCTC 9343 (Prokaryotes > Bacteria > Bacteroidota > Bacteroides)
Projected from a reference pathway through KEGG orthologs, so not all of it need apply to this organism.

## Reaction sequence 1
Step 1: Acetyl-[acyl-carrier protein] + Malonyl-[acyl-carrier protein] => Acetoacetyl-[acp]. Acetyl-[acyl-carrier protein] + Malonyl-[acyl-carrier protein] <=> Acetoacetyl-[acp] + CO2 + Acyl-carrier protein (R04355, EC 2.3.1.179). Catalysed by 3-oxoacyl-[acyl-carrier-protein] synthase II: BF9343_0176.
Step 2: Acetoacetyl-[acp] <=> (3R)-3-Hydroxybutanoyl-[acyl-carrier protein]. (3R)-3-Hydroxybutanoyl-[acyl-carrier protein] + NADP+ <=> Acetoacetyl-[acp] + NADPH + H+ (R04533, EC 1.1.1.100). Catalysed by 3-oxoacyl-[acyl-carrier protein] reductase: fabG (BF9343_3828).
Step 3: (3R)-3-Hydroxybutanoyl-[acyl-carrier protein] <=> But-2-enoyl-[acyl-carrier protein]. (3R)-3-Hydroxybutanoyl-[acyl-carrier protein] <=> But-2-enoyl-[acyl-carrier protein] + H2O (R04428, EC 4.2.1.59). Catalysed by UDP-3-O-[3-hydroxymyristoyl] N-acetylglucosamine deacetylase / 3-hydroxyacyl-[acyl-carrier-protein] dehydratase: lpxC (BF9343_0790).
Step 4: But-2-enoyl-[acyl-carrier protein] <=> Butyryl-[acp]. Butyryl-[acp] + NAD+ <=> But-2-enoyl-[acyl-carrier protein] + NADH + H+ (R04429, EC 1.3.1.9). Catalysed by enoyl-[acyl-carrier protein] reductase I: BF9343_0856; enoyl-[acyl-carrier protein] reductase II: BF9343_1336. Alternatively: Butyryl-[acp] + NADP+ <=> But-2-enoyl-[acyl-carrier protein] + NADPH + H+ (R04430, EC 1.3.1.10). Catalysed by enoyl-[acyl-carrier protein] reductase I: BF9343_0856.
Step 5: Butyryl-[acp] + Malonyl-[acyl-carrier protein] => 3-Oxohexanoyl-[acp]. Butyryl-[acp] + Malonyl-[acyl-carrier protein] <=> 3-Oxohexanoyl-[acp] + CO2 + Acyl-carrier protein (R04952, EC 2.3.1.179). Catalysed by 3-oxoacyl-[acyl-carrier-protein] synthase II: BF9343_0176.
Step 6: 3-Oxohexanoyl-[acp] <=> (3R)-3-Hydroxyhexanoyl-[acyl-carrier protein]. (3R)-3-Hydroxyhexanoyl-[acyl-carrier protein] + NADP+ <=> 3-Oxohexanoyl-[acp] + NADPH + H+ (R04953, EC 1.1.1.100). Catalysed by 3-oxoacyl-[acyl-carrier protein] reductase: fabG.
Step 7: (3R)-3-Hydroxyhexanoyl-[acyl-carrier protein] <=> trans-Hex-2-enoyl-[acp]. (3R)-3-Hydroxyhexanoyl-[acyl-carrier protein] <=> trans-Hex-2-enoyl-[acp] + H2O (R04954, EC 4.2.1.59). Catalysed by UDP-3-O-[3-hydroxymyristoyl] N-acetylglucosamine deacetylase / 3-hydroxyacyl-[acyl-carrier-protein] dehydratase: lpxC.
Step 8: trans-Hex-2-enoyl-[acp] <=> Hexanoyl-[acp]. Hexanoyl-[acp] + NAD+ <=> trans-Hex-2-enoyl-[acp] + NADH + H+ (R04955, EC 1.3.1.9). Catalysed by enoyl-[acyl-carrier protein] reductase I: BF9343_0856; enoyl-[acyl-carrier protein] reductase II: BF9343_1336. Alternatively: Hexanoyl-[acp] + NADP+ <=> trans-Hex-2-enoyl-[acp] + NADPH + H+ (R04956, EC 1.3.1.10). Catalysed by enoyl-[acyl-carrier protein] reductase I: BF9343_0856.
Step 9: Hexanoyl-[acp] + Malonyl-[acyl-carrier protein] => 3-Oxooctanoyl-[acp]. Hexanoyl-[acp] + Malonyl-[acyl-carrier protein] <=> 3-Oxooctanoyl-[acp] + CO2 + Acyl-carrier protein (R04957, EC 2.3.1.179). Catalysed by 3-oxoacyl-[acyl-carrier-protein] synthase II: BF9343_0176.
Step 10: 3-Oxooctanoyl-[acp] <=> (3R)-3-Hydroxyoctanoyl-[acyl-carrier protein]. (3R)-3-Hydroxyoctanoyl-[acyl-carrier protein] + NADP+ <=> 3-Oxooctanoyl-[acp] + NADPH + H+ (R04536, EC 1.1.1.100). Catalysed by 3-oxoacyl-[acyl-carrier protein] reductase: fabG.
Step 11: (3R)-3-Hydroxyoctanoyl-[acyl-carrier protein] <=> trans-Oct-2-enoyl-[acp]. (3R)-3-Hydroxyoctanoyl-[acyl-carrier protein] <=> trans-Oct-2-enoyl-[acp] + H2O (R04537, EC 4.2.1.59). Catalysed by UDP-3-O-[3-hydroxymyristoyl] N-acetylglucosamine deacetylase / 3-hydroxyacyl-[acyl-carrier-protein] dehydratase: lpxC.
Step 12: trans-Oct-2-enoyl-[acp] <=> Octanoyl-[acp]. Octanoyl-[acp] + NAD+ <=> trans-Oct-2-enoyl-[acp] + NADH + H+ (R04958, EC 1.3.1.9). Catalysed by enoyl-[acyl-carrier protein] reductase I: BF9343_0856; enoyl-[acyl-carrier protein] reductase II: BF9343_1336. Alternatively: Octanoyl-[acp] + NADP+ <=> trans-Oct-2-enoyl-[acp] + NADPH + H+ (R04959, EC 1.3.1.10). Catalysed by enoyl-[acyl-carrier protein] reductase I: BF9343_0856.
Step 13: Octanoyl-[acp] + Malonyl-[acyl-carrier protein] => 3-Oxodecanoyl-[acp]. Octanoyl-[acp] + Malonyl-[acyl-carrier protein] <=> 3-Oxodecanoyl-[acp] + CO2 + Acyl-carrier protein (R04960, EC 2.3.1.179). Catalysed by 3-oxoacyl-[acyl-carrier-protein] synthase II: BF9343_0176.
Step 14: 3-Oxodecanoyl-[acp] <=> (3R)-3-Hydroxydecanoyl-[acyl-carrier protein]. (3R)-3-Hydroxydecanoyl-[acyl-carrier protein] + NADP+ <=> 3-Oxodecanoyl-[acp] + NADPH (R04534, EC 1.1.1.100). Catalysed by 3-oxoacyl-[acyl-carrier protein] reductase: fabG.
Step 15: (3R)-3-Hydroxydecanoyl-[acyl-carrier protein] <=> trans-Dec-2-enoyl-[acp]. (3R)-3-Hydroxydecanoyl-[acyl-carrier protein] <=> trans-Dec-2-enoyl-[acp] + H2O (R04535, EC 4.2.1.59). Catalysed by UDP-3-O-[3-hydroxymyristoyl] N-acetylglucosamine deacetylase / 3-hydroxyacyl-[acyl-carrier-protein] dehydratase: lpxC.
Step 16: trans-Dec-2-enoyl-[acp] <=> Decanoyl-[acp]. Decanoyl-[acp] + NAD+ <=> trans-Dec-2-enoyl-[acp] + NADH + H+ (R04961, EC 1.3.1.9). Catalysed by enoyl-[acyl-carrier protein] reductase I: BF9343_0856; enoyl-[acyl-carrier protein] reductase II: BF9343_1336. Alternatively: Decanoyl-[acp] + NADP+ <=> trans-Dec-2-enoyl-[acp] + NADPH + H+ (R04962, EC 1.3.1.10). Catalysed by enoyl-[acyl-carrier protein] reductase I: BF9343_0856.
Step 17: Decanoyl-[acp] + Malonyl-[acyl-carrier protein] => 3-Oxododecanoyl-[acp]. Decanoyl-[acp] + Malonyl-[acyl-carrier protein] <=> 3-Oxododecanoyl-[acp] + CO2 + Acyl-carrier protein (R04963, EC 2.3.1.179). Catalysed by 3-oxoacyl-[acyl-carrier-protein] synthase II: BF9343_0176.
Step 18: 3-Oxododecanoyl-[acp] <=> (3R)-3-Hydroxydodecanoyl-[acyl-carrier protein]. (3R)-3-Hydroxydodecanoyl-[acyl-carrier protein] + NADP+ <=> 3-Oxododecanoyl-[acp] + NADPH + H+ (R04964, EC 1.1.1.100). Catalysed by 3-oxoacyl-[acyl-carrier protein] reductase: fabG.
Step 19: (3R)-3-Hydroxydodecanoyl-[acyl-carrier protein] <=> trans-Dodec-2-enoyl-[acp]. (3R)-3-Hydroxydodecanoyl-[acyl-carrier protein] <=> trans-Dodec-2-enoyl-[acp] + H2O (R04965, EC 4.2.1.59). Catalysed by UDP-3-O-[3-hydroxymyristoyl] N-acetylglucosamine deacetylase / 3-hydroxyacyl-[acyl-carrier-protein] dehydratase: lpxC.
Step 20: trans-Dodec-2-enoyl-[acp] <=> Dodecanoyl-[acyl-carrier protein]. Dodecanoyl-[acyl-carrier protein] + NAD+ <=> trans-Dodec-2-enoyl-[acp] + NADH + H+ (R04724, EC 1.3.1.9). Catalysed by enoyl-[acyl-carrier protein] reductase I: BF9343_0856; enoyl-[acyl-carrier protein] reductase II: BF9343_1336. Alternatively: Dodecanoyl-[acyl-carrier protein] + NADP+ <=> trans-Dodec-2-enoyl-[acp] + NADPH + H+ (R04725, EC 1.3.1.10). Catalysed by enoyl-[acyl-carrier protein] reductase I: BF9343_0856.
Step 21: Dodecanoyl-[acyl-carrier protein] + Malonyl-[acyl-carrier protein] => 3-Oxotetradecanoyl-[acp]. Dodecanoyl-[acyl-carrier protein] + Malonyl-[acyl-carrier protein] <=> 3-Oxotetradecanoyl-[acp] + CO2 + Acyl-carrier protein (R04726, EC 2.3.1.179). Catalysed by 3-oxoacyl-[acyl-carrier-protein] synthase II: BF9343_0176.
Step 22: 3-Oxotetradecanoyl-[acp] <=> (3R)-3-Hydroxytetradecanoyl-[acyl-carrier protein]. (3R)-3-Hydroxytetradecanoyl-[acyl-carrier protein] + NADP+ <=> 3-Oxotetradecanoyl-[acp] + NADPH + H+ (R04566, EC 1.1.1.100). Catalysed by 3-oxoacyl-[acyl-carrier protein] reductase: fabG.
Step 23: (3R)-3-Hydroxytetradecanoyl-[acyl-carrier protein] <=> trans-Tetradec-2-enoyl-[acp]. (3R)-3-Hydroxytetradecanoyl-[acyl-carrier protein] <=> trans-Tetradec-2-enoyl-[acp] + H2O (R04568, EC 4.2.1.59). Catalysed by UDP-3-O-[3-hydroxymyristoyl] N-acetylglucosamine deacetylase / 3-hydroxyacyl-[acyl-carrier-protein] dehydratase: lpxC.
Step 24: trans-Tetradec-2-enoyl-[acp] <=> Tetradecanoyl-[acp]. Tetradecanoyl-[acp] + NAD+ <=> trans-Tetradec-2-enoyl-[acp] + NADH + H+ (R04966, EC 1.3.1.9). Catalysed by enoyl-[acyl-carrier protein] reductase I: BF9343_0856; enoyl-[acyl-carrier protein] reductase II: BF9343_1336. Alternatively: Tetradecanoyl-[acp] + NADP+ <=> trans-Tetradec-2-enoyl-[acp] + NADPH + H+ (R04967, EC 1.3.1.10). Catalysed by enoyl-[acyl-carrier protein] reductase I: BF9343_0856.
Step 25: Tetradecanoyl-[acp] + Malonyl-[acyl-carrier protein] => 3-Oxohexadecanoyl-[acp]. Tetradecanoyl-[acp] + Malonyl-[acyl-carrier protein] <=> 3-Oxohexadecanoyl-[acp] + CO2 + Acyl-carrier protein (R04968, EC 2.3.1.179). Catalysed by 3-oxoacyl-[acyl-carrier-protein] synthase II: BF9343_0176.
Step 26: 3-Oxohexadecanoyl-[acp] <=> (3R)-3-Hydroxypalmitoyl-[acyl-carrier protein]. (3R)-3-Hydroxypalmitoyl-[acyl-carrier protein] + NADP+ <=> 3-Oxohexadecanoyl-[acp] + NADPH + H+ (R04543, EC 1.1.1.100). Catalysed by 3-oxoacyl-[acyl-carrier protein] reductase: fabG.
Step 27: (3R)-3-Hydroxypalmitoyl-[acyl-carrier protein] <=> trans-Hexadec-2-enoyl-[acp]. (3R)-3-Hydroxypalmitoyl-[acyl-carrier protein] <=> trans-Hexadec-2-enoyl-[acp] + H2O (R04544, EC 4.2.1.59). Catalysed by UDP-3-O-[3-hydroxymyristoyl] N-acetylglucosamine deacetylase / 3-hydroxyacyl-[acyl-carrier-protein] dehydratase: lpxC.
Step 28: trans-Hexadec-2-enoyl-[acp] <=> Hexadecanoyl-[acp]. Hexadecanoyl-[acp] + NAD+ <=> trans-Hexadec-2-enoyl-[acp] + NADH + H+ (R04969, EC 1.3.1.9). Catalysed by enoyl-[acyl-carrier protein] reductase I: BF9343_0856; enoyl-[acyl-carrier protein] reductase II: BF9343_1336. Alternatively: Hexadecanoyl-[acp] + NADP+ <=> trans-Hexadec-2-enoyl-[acp] + NADPH + H+ (R04970, EC 1.3.1.10). Catalysed by enoyl-[acyl-carrier protein] reductase I: BF9343_0856.

## Reaction sequence 2 (genes listed for only part of it)
Step 1: Acetyl-CoA <=> Malonyl-CoA. ATP + Acetyl-CoA + HCO3- <=> ADP + Orthophosphate + Malonyl-CoA (R00742, EC 6.4.1.2). Catalysed by acetyl-CoA carboxylase, biotin carboxylase subunit: accC2 (BF9343_3250), accC1 (BF9343_1544).
Step 2: Malonyl-CoA => Malonyl-[acyl-carrier protein]. Malonyl-CoA + Acyl-carrier protein <=> CoA + Malonyl-[acyl-carrier protein] (R01626, EC 2.3.1.39). Catalysed by [acyl-carrier-protein] S-malonyltransferase: fabD (BF9343_2269).
Step 3: From the substrate of step 1: Acetyl-CoA => Acetyl-[acyl-carrier protein]. Reaction R01624. No gene is listed for this step.
Step 4: Acetyl-[acyl-carrier protein] + Malonyl-[acyl-carrier protein] => Acetoacetyl-[acp]. Reaction R04355 (BF9343_0176), as in step 1 of reaction sequence 1.
Alternative to steps 3-4: Acetyl-CoA + Malonyl-[acyl-carrier protein] => Acetoacetyl-[acp]. Acetyl-CoA + Malonyl-[acyl-carrier protein] <=> Acetoacetyl-[acp] + CoA + CO2 (R10707, EC 2.3.1.180). Catalysed by 3-oxoacyl-[acyl-carrier-protein] synthase III: BF9343_2961, fabH (BF9343_3800).

## Further reactions
Hexadecanoic acid => Palmitoyl-CoA. ATP + Hexadecanoic acid + CoA <=> AMP + Palmitoyl-CoA + Diphosphate (R01280, EC 6.2.1.3). Catalysed by long-chain-fatty-acid---CoA ligase: BF9343_0312, BF9343_3528, BF9343_1803, BF9343_2114.
Acyl-[acyl-carrier protein] + Malonyl-[acyl-carrier protein] => 3-Oxoacyl-[acyl-carrier protein]. Acyl-[acyl-carrier protein] + Malonyl-[acyl-carrier protein] <=> 3-Oxoacyl-[acyl-carrier protein] + CO2 + Acyl-carrier protein (R02768, EC 2.3.1.179). Catalysed by 3-oxoacyl-[acyl-carrier-protein] synthase II: BF9343_0176.
3-Oxoacyl-[acyl-carrier protein] <=> (3R)-3-Hydroxyacyl-[acyl-carrier protein]. (3R)-3-Hydroxyacyl-[acyl-carrier protein] + NADP+ <=> 3-Oxoacyl-[acyl-carrier protein] + NADPH + H+ (R02767, EC 1.1.1.100). Catalysed by 3-oxoacyl-[acyl-carrier protein] reductase: fabG.
(3R)-3-Hydroxyacyl-[acyl-carrier protein] <=> trans-2,3-Dehydroacyl-[acyl-carrier protein]. (3R)-3-Hydroxyacyl-[acyl-carrier protein] <=> trans-2,3-Dehydroacyl-[acyl-carrier protein] + H2O (R10208, EC 4.2.1.59). Catalysed by UDP-3-O-[3-hydroxymyristoyl] N-acetylglucosamine deacetylase / 3-hydroxyacyl-[acyl-carrier-protein] dehydratase: lpxC.
trans-2,3-Dehydroacyl-[acyl-carrier protein] <=> Acyl-[acyl-carrier protein]. Acyl-[acyl-carrier protein] + NAD+ <=> trans-2,3-Dehydroacyl-[acyl-carrier protein] + NADH + H+ (R01403, EC 1.3.1.9). Catalysed by enoyl-[acyl-carrier protein] reductase I: BF9343_0856; enoyl-[acyl-carrier protein] reductase II: BF9343_1336.
trans-2,3-Dehydroacyl-[acyl-carrier protein] <=> Acyl-[acyl-carrier protein]. Acyl-[acyl-carrier protein] + NADP+ <=> trans-2,3-Dehydroacyl-[acyl-carrier protein] + NADPH + H+ (R01404, EC 1.3.1.10). Catalysed by enoyl-[acyl-carrier protein] reductase I: BF9343_0856.
Hexadecanoyl-[acp] + Malonyl-[acyl-carrier protein] => 3-Oxostearoyl-[acp]. Hexadecanoyl-[acp] + Malonyl-[acyl-carrier protein] <=> 3-Oxostearoyl-[acp] + Acyl-carrier protein + CO2 (R07762, EC 2.3.1.179). Catalysed by 3-oxoacyl-[acyl-carrier-protein] synthase II: BF9343_0176.
3-Oxostearoyl-[acp] <=> (3R)-3-Hydroxyoctadecanoyl-[acyl-carrier protein]. 3-Oxostearoyl-[acp] + NADPH + H+ <=> (3R)-3-Hydroxyoctadecanoyl-[acyl-carrier protein] + NADP+ (R07763, EC 1.1.1.100). Catalysed by 3-oxoacyl-[acyl-carrier protein] reductase: fabG.
(2E)-Octadecenoyl-[acp] <=> Octadecanoyl-[acyl-carrier protein]. (2E)-Octadecenoyl-[acp] + NADH + H+ <=> Octadecanoyl-[acyl-carrier protein] + NAD+ (R07765, EC 1.3.1.9). Catalysed by enoyl-[acyl-carrier protein] reductase I: BF9343_0856; enoyl-[acyl-carrier protein] reductase II: BF9343_1336.
Long-chain fatty acid => Long-chain acyl-CoA. ATP + Long-chain fatty acid + CoA <=> AMP + Diphosphate + Long-chain acyl-CoA (R00390, EC 6.2.1.3). Catalysed by long-chain-fatty-acid---CoA ligase: BF9343_0312, BF9343_3528, BF9343_1803, BF9343_2114.

## Other genes on the map
acpP (BF9343_0177): putative acyl carrier protein [K02078]
BF9343_3030: putative acyl carrier protein [K02078]

This pathway is Fatty acid biosynthesis - Bacteroides fragilis NCTC 9343.
KEGG pathway bfs00061
Class: Metabolism > Lipid metabolism

## Modules complete in this genome
beta-Oxidation, acyl-CoA synthesis (M00086)
Fatty acid biosynthesis, elongation (M00083)
